Drug metabolism - cytochrome P450 in Helicobacter pylori oki673
Subsystem of 1382925.3 (emmamglass/PATHGENN), a genome-scale metabolic model of Helicobacter pylori oki673. It holds 3 reactions and 1 gene.
The model file names no subsystems; reactions are grouped by the subsystem or pathway that their identifiers have in BiGG, VMH, KEGG or MetaCyc, so a group may be only a fragment of its pathway.
Identifiers like hya:HY04AAS1_1631 are KEGG genes, often of other species, which seem to stand in for this genome's matching genes.

1. 2-phenyl-1,3-propanediol monocarbamate:NAD+ oxidoreductase, EC 1.1.1.1
   2-Phenyl-1,3-propanediol monocarbamate + NAD ⇌ 3-Carbamoyl-2-phenylpropionaldehyde + NADH + H+  (cytosol)
   Genes: hya:HY04AAS1_1631

2. 4-hydroxy-5-phenyltetrahydro-1,3-oxazin-2-one:NAD+ oxidoreductase, EC 1.1.1.1
   4-Hydroxy-5-phenyltetrahydro-1,3-oxazin-2-one + NAD → 5-Phenyl-1,3-oxazinane-2,4-dione + NADH + H+  (cytosol)
   Genes: hya:HY04AAS1_1631

3. alcophosphamide:NAD+ oxidoreductase, EC 1.1.1.1
   Aldophosphamide + NADH + H+ ⇌ Alcophosphamide + NAD  (cytosol)
   Genes: hya:HY04AAS1_1631